Fructose and Mannose Metabolism in Yarrowia lipolytica CLIB122
Subsystem of 12918_2018_542_MOESM2_ESM (PNNL-CompBio/Yarrowia-Modeling), a genome-scale metabolic model of Yarrowia lipolytica CLIB122. It holds 5 reactions and 7 genes.

reaction | equation | compartment | EC | gene rule | PMID
MAN1PT: mannose 1 phosphate guanylyltransferase | H + GTP + D Mannose 1 phosphate -> Diphosphate + GDP D mannose | cytoplasm | 2.7.7.13 | YALI0E15125g and YALI0C06490g | -
PMANM: phosphomannomutase | D Mannose 1 phosphate <-> D Mannose 6 phosphate | cytoplasm | 5.4.2.8 | YALI0D13112g | -
MAN6PI: mannose 6 phosphate isomerase | D Mannose 6 phosphate <-> D Fructose 6 phosphate | cytoplasm | 5.3.1.8 | YALI0B18348g | -
PFK26: 6 phosphofructo 2 kinase | ATP + D Fructose 6 phosphate -> H + ADP + D Fructose 2 6 bisphosphate | cytoplasm | 2.7.1.105 | (YALI0D21010g) or (YALI0E17633g) or (YALI0F27885g) | -
FRUK: fructose 1 phosphate kinase | ATP + D Fructose 1 phosphate -> H + ADP + D Fructose 1 6 bisphosphate | cytoplasm | 2.7.1.56 | - | -